One subsystem of iCHOv1 (SBRG/bigg_models_data), a genome-scale metabolic model of an organism or community that the file does not name: 28 reactions and 5 genes.

reaction | equation | compartment | EC | gene rule | PMID
1-alpha hydroxylation of 25-hydroxy vitamin D | O2 + H+ + NADPH(-4) + Calcidiol; 25-Hydroxyvitamin D3 → NADP(-3) + H2O + Calcitriol; 1-alpha-25-Dihydroxyvitamin D3 | cytosol | - | - | -
RE2975 | H+ + NADPH(-4) + O2 + 24-oxo-1alpha,25-dihydroxyvitamin D3 → H2O + NADP(-3) + 24-oxo-1alpha,23,25-trihydroxyvitamin D3 | mitochondrion | - | 100751280 and 100751853 and 100773278 | -
RE3144 | NADPH(-4) + O2 + 24,25,26,27-tetranor-23-oxo-hydroxyvitamin D3 → H2O + NADP(-3) + Calcitroic acid (D3); 1alpha-hydroxy-23-carboxy-24,25,26,27-tetranorvitamin D3 | mitochondrion | - | 100751280 and 100751853 and 100773278 | -
Vitamin D-25-hydroxylase (D2) | H+ + NADPH(-4) + O2 + vitamin D2; ergocalciferol → H2O + NADP(-3) + 25-Hydroxyvitamin D2 | mitochondrion | - | (100751584) and (100751853) and (100773278) | -
24R-Vitamin D-25-hydroxylase (D2) | H+ + NADPH(-4) + O2 + 25-Hydroxyvitamin D2 → H2O + NADP(-3) + 24R,25-Dihyoxyvitamin D2 | mitochondrion | - | 100751280 and 100751853 and 100773278 | -
1-alpha-Vitamin D-24,25-hydroxylase (D2) | H+ + NADPH(-4) + O2 + 24R,25-Dihyoxyvitamin D2 → H2O + NADP(-3) + 1-alpha,24R,25-Trihydroxyvitamin D2 | mitochondrion | - | - | -
1-alpha-Vitamin D-25-hydroxylase (D2) | H+ + NADPH(-4) + O2 + 25-Hydroxyvitamin D2 → H2O + NADP(-3) + 1-alpha,25-Dihydroxyvitamin D2 | mitochondrion | - | 100760414 and 100751853 and 100773278 | -
1-alpha,24R,25-Vitamin D-hydroxylase (D2) | H+ + NADPH(-4) + O2 + 1-alpha,25-Dihydroxyvitamin D2 → H2O + NADP(-3) + 1-alpha,24R,25-Trihydroxyvitamin D2 | mitochondrion | - | - | -
Vitamin D-25-hydroxylase (D3) | H+ + NADPH(-4) + O2 + Calciol; (+)-Vitamin D3 → H2O + NADP(-3) + Calcidiol; 25-Hydroxyvitamin D3 | mitochondrion | 1.14.13.159 | (100751584) and (100751853) and (100773278) | -
24R-Vitamin D-25-hydroxylase (D3) | H+ + NADPH(-4) + O2 + Calcidiol; 25-Hydroxyvitamin D3 → H2O + NADP(-3) + (24R)-24,25-dihydroxycalciol | mitochondrion | 1.14.13.126 | 100751280 and 100751853 and 100773278 | -
RE1309 | H+ + NADH(2-) + O2 + (24R)-24,25-dihydroxycalciol → H2O + NAD(1-) + 23S,25,26-trihydroxyvitamin D3 | mitochondrion | - | 100751280 and 100751853 and 100773278 | -
RE1310 | O2 + 23S,25,26-trihydroxyvitamin D3 → 25-hydroxyvitamin D3-26,23-lactol + Hydrogen peroxide | mitochondrion | - | 100751280 and 100751853 and 100773278 | -
RE1311 | O2 + 25-hydroxyvitamin D3-26,23-lactol → Hydrogen peroxide + 25-hydroxyvitamin D3-26,23-lactone | mitochondrion | - | 100751280 and 100751853 and 100773278 | -
1-alpha-Vitamin D-24,25-hydroxylase (D3) | H+ + NADPH(-4) + O2 + (24R)-24,25-dihydroxycalciol → H2O + NADP(-3) + calcitetrol | mitochondrion | - | - | -
1-alpha-Vitamin D-25-hydroxylase (D3) | H+ + NADPH(-4) + O2 + Calcidiol; 25-Hydroxyvitamin D3 → H2O + NADP(-3) + Calcitriol; 1-alpha-25-Dihydroxyvitamin D3 | mitochondrion | - | 100760414 and 100751853 and 100773278 | -
1-alpha,24R,25-Vitamin D-hydroxylase (D3) | H+ + NADPH(-4) + O2 + Calcitriol; 1-alpha-25-Dihydroxyvitamin D3 → H2O + NADP(-3) + calcitetrol | mitochondrion | - | - | -
RE1308 | H+ + NADPH(-4) + O2 + Calcidiol; 25-Hydroxyvitamin D3 → H2O + NADP(-3) + 23S,25-dihydroxyvitamin D3 | mitochondrion | - | 100751280 and 100751853 and 100773278 | -
RE3144 | O2 + NADPH(-4) + 24,25,26,27-tetranor-23-oxo-hydroxyvitamin D3 → NADP(-3) + H2O + Calcitroic acid (D3); 1alpha-hydroxy-23-carboxy-24,25,26,27-tetranorvitamin D3 | cytosol | - | - | -
Previtamin D3 formation | cholesta-5,7-dien-3beta-ol ⇌ Previtamin D3; (6Z)-(3S)-9,10-seco-5(10),6,8-cholestatrien-3-ol | cytosol | - | - | -
Lumisterol 3 formation | Previtamin D3; (6Z)-(3S)-9,10-seco-5(10),6,8-cholestatrien-3-ol ⇌ Lumisterol 3; 9beta,10alpha-Cholesta-5,7-dien-3beta-ol | cytosol | - | - | -
Tachysterol 3 formation | Previtamin D3; (6Z)-(3S)-9,10-seco-5(10),6,8-cholestatrien-3-ol ⇌ Tachysterol 3; (6E)-(3S)-9,10-seco-5(10),6,8-cholestatrien-3-ol | cytosol | - | - | -
Vitamin D3 formation | Previtamin D3; (6Z)-(3S)-9,10-seco-5(10),6,8-cholestatrien-3-ol ⇌ Calciol; (+)-Vitamin D3 | cytosol | - | - | -
RE1308 | O2 + H+ + NADPH(-4) + Calcidiol; 25-Hydroxyvitamin D3 → NADP(-3) + H2O + 23S,25-dihydroxyvitamin D3 | cytosol | - | - | -
RE1309 | O2 + H+ + NADH(2-) + 23S,25-dihydroxyvitamin D3 → NAD(1-) + H2O + 23S,25,26-trihydroxyvitamin D3 | cytosol | - | - | -
RE1310 | O2 + 23S,25,26-trihydroxyvitamin D3 → Hydrogen peroxide + 25-hydroxyvitamin D3-26,23-lactol | cytosol | - | - | -
RE1311 | O2 + 25-hydroxyvitamin D3-26,23-lactol → Hydrogen peroxide + 25-hydroxyvitamin D3-26,23-lactone | cytosol | - | - | -
RE2240 | O2 + H+ + NADPH(-4) + Calcidiol; 25-Hydroxyvitamin D3 → NADP(-3) + H2O + (24R)-24,25-dihydroxycalciol | cytosol | 1.14.13.126 | - | -
RE2975 | O2 + H+ + NADPH(-4) + 24-oxo-1alpha,25-dihydroxyvitamin D3 → NADP(-3) + H2O + 24-oxo-1alpha,23,25-trihydroxyvitamin D3 | cytosol | - | - | -

Subsystem: VITAMIN D METABOLISM